Glyoxylate Metabolism in Staphylococcus aureus subsp. aureus N315
Subsystem of iSB619-kegg (desmondlun/MOST), a genome-scale metabolic model of Staphylococcus aureus subsp. aureus N315. It holds 3 reactions and 5 genes.

- Formate + NAD+ => CO2 + NADH in the cytosol. formate dehydrogenase (EC 1.2.1.2), encoded by SA0171 and SA2102.
- ATP + (R)-Glycerate => 3-Phospho-D-glycerate + ADP + H+ in the cytosol. glycerate kinase (EC 2.7.1.31), encoded by SA2220 or SA0697.
- 2-Phosphoglycolate + H2O => Glycolate + Phosphate in the cytosol. Phosphoglycolate phosphatase (EC 3.1.3.18), encoded by SA0513.